iMK_draft06 (jdtibochab/sensitivityAnalysis): Starch and sucrose metabolism
Organism: an organism or community that the file does not name
4 reactions and 6 genes.
The model file names no subsystems; reactions are grouped by the subsystem or pathway that their identifiers have in BiGG, VMH, KEGG or MetaCyc, so a group may be only a fragment of its pathway.

- H2O + 2 NAD+ + UDPglucose => 3 H+ + 2 NADH + UDP-D-glucuronate in the cytosol. UDPglucose 6-dehydrogenase (EC 1.1.1.22), encoded by CylT010220-RA. Reaction included by getModelFromHomology
- D-Glucose 6-phosphate + H2O + UDPglucose => H+ + Phosphate + Trehalose + UDP C9H11N2O12P2 in the cytosol. Trehalose-6-phosphate synthase/phosphatase, encoded by CylT022267-RA or CylT023386-RA or CylT025744-RA or CylT028875-RA. Reaction included by getModelFromHomology
- ATP C10H12N5O13P3 + Beta-D-fructose => ADP C10H12N5O10P2 + H+ + Beta-D-Fructose 6-phosphate in the cytosol. ATP:D-fructose 6-phosphotransferase (EC 2.7.1.1, 2.7.1.4), encoded by CylT008502-RA.
- ATP C10H12N5O13P3 + Beta-D-fructose => ADP C10H12N5O10P2 + H+ + Beta-D-Fructose 6-phosphate in the chloroplast. ATP:D-fructose 6-phosphotransferase, chloroplast (EC 2.7.1.1, 2.7.1.4), encoded by CylT008502-RA.